AGORA2 Enterococcus faecalis ERV93: genome-scale metabolic model of Enterococcus faecalis ERV93 (version 2.01)
AGORA2 reconstructs the metabolism of human-associated microbes: drafts from KBase/ModelSEED refined with the DEMETER pipeline (Heinken et al. 2023, PMID 36658342).

The model has 1562 reactions, 1476 metabolites and 1132 genes. Metabolites by compartment: cytosol 1301, extracellular space 175.

Subsystems (reactions, genes):
- Exchange/demand reaction: 189, 139
- Transport, extracellular: 178, 193
- Glycerophospholipid metabolism: 175, 60
- Fatty acid synthesis: 117, 7
- Nucleotide interconversion: 76, 57
- Cell wall biosynthesis: 67, 50
- Glycolysis/gluconeogenesis: 35, 64
- Xenobiotics metabolism: 32, 28
- Folate metabolism: 27, 30
- Pyruvate metabolism: 26, 47
- Pentose phosphate pathway: 26, 33
- Ubiquinone and other terpenoid-quinone biosynthesis: 25, 13
- Arginine and proline metabolism: 23, 39
- Purine catabolism: 22, 29
- Pyrimidine synthesis: 22, 19
- Pyrimidine catabolism: 20, 24
- Methionine and cysteine metabolism: 19, 30
- Fructose and mannose metabolism: 18, 29
- Peptide metabolism: 18, 2
- Flavonoid, isoflavonoid, and polyphenol metabolism: 18, 17
- Valine, leucine, and isoleucine metabolism: 17, 11
- Reactions with no subsystem: 16, 19
- Aminosugar metabolism: 15, 25
- Pentose and glucuronate interconversions: 14, 22
- NAD metabolism: 14, 17
- Miscellaneous: 13, 19
- Glycine, serine, alanine, and threonine metabolism: 13, 18
- Starch and sucrose metabolism: 13, 19
- Phenylalanine metabolism: 13, 16
- CoA synthesis: 12, 15
- Vitamin B12 metabolism: 12, 2
- Purine synthesis: 11, 13
- Terpenoid backbone biosynthesis: 11, 13
- Galactose metabolism: 10, 19
- Thiamine metabolism: 10, 20
- Lysine metabolism: 9, 14
- Propanoate metabolism: 9, 15
- Alanine and aspartate metabolism: 8, 9
- Glutamate metabolism: 8, 11
- Tyrosine metabolism: 7, 14
- Heme synthesis: 7, 1
- Vitamin B2 metabolism: 7, 13
- Squalene and cholesterol synthesis: 7, 14
- Glyoxylate and dicarboxylate metabolism: 6, 6
- Tryptophan metabolism: 6, 5
- Vitamin B6 metabolism: 6, 8
- Beta-alanine metabolism: 6, 10
- Sulfur metabolism: 6, 15
- Sphingolipid metabolism: 6, 10
- Drug metabolism: 6, 7
- Glutathione metabolism: 6, 8
- Plant polysaccharide degradation: 5, 3
- Fatty acid oxidation: 5, 10
- N-glycan degradation: 5, 8
- Citric acid cycle: 5, 7
- Nucleotide sugar metabolism: 5, 12
- Cholesterol metabolism: 5, 6
- Urea cycle: 5, 5
- O-glycan degradation: 5, 6
- Inositol phosphate metabolism: 5, 5
- Selenoamino acid metabolism: 5, 7
- Nucleotide salvage pathway: 4, 8
- Histidine metabolism: 4, 5
- Vitamin A metabolism: 4, 8
- Benzoate degradation: 3, 2
- Zeatin biosynthesis: 3, 3
- Butanoate metabolism: 3, 4
- Biotin metabolism: 3, 7
- ROS detoxification: 3, 6
- Others: 3, 6
- Cyanoamino acid metabolism: 2, 3
- Tropane, piperidine and pyridine alkaloid biosynthesis: 2, 1
- Ascorbate and aldarate metabolism: 2, 5
- Atrazine degradation: 2, 4
- C5-branched dibasic acid metabolism: 2, 3
- Vitamin C metabolism: 2, 1
- Bile acid metabolism: 2, 8
- Geraniol degradation: 2, 4
- tRNA Charging: 2, 1
- Lipopolysaccharide biosynthesis: 2, 3
- Histone phosphorylation: 2, 4
- Limonene and pinene degradation: 2, 2
- Unassigned: 2, 9
- Taurine and hypotaurine metabolism: 2, 2
- Carbon fixation pathways in prokaryotes: 1, 1
- Aminobenzoate degradation: 1, 3
- Methane metabolism: 1, 2
- Caffeine metabolism: 1, 1
- Toluene degradation: 1, 1
- Nicotine degradation: 1, 1
- Heparan sulfate degradation: 1, 2
- Tetrahydrobiopterin metabolism: 1, 1
- Xylene degradation: 1, 1
- Glycosphingolipid metabolism: 1, 2
- Biosynthesis of siderophore group nonribosomal peptides: 1, 2
- Primary amine metabolism: 1, 5
- Chloroalkane and chloroalkene degradation: 1, 1
- Oxidative phosphorylation: 1, 2
- Lipoate metabolism: 1, 2
- CoA catabolism: 1, 1
- Bile acid synthesis: 1, 5